One subsystem of The Consensus Genome-Scale Metabolic Model of Yeast (hongzhonglu/digital_cell_course), a genome-scale metabolic model of Saccharomyces cerevisiae S288C: 42 reactions and 20 genes.

1. carbamoyl-phosphate synthase (glutamine-hydrolysing), EC 2.1.3.2, 6.3.5.5
   2 ATP + bicarbonate + H2O + L-glutamine → 2 ADP + carbamoyl phosphate + 2 H+ + L-glutamate + phosphate  (cytoplasm)
   Genes: URA2 and CPA2 and CPA1
   KEGG R00575; MetaNetX MNXR96485

2. aspartate carbamoyltransferase, EC 2.1.3.2, 6.3.5.5
   carbamoyl phosphate + L-aspartate → H+ + N-carbamoyl-L-aspartate + phosphate  (cytoplasm)
   Genes: URA2
   KEGG R01397; MetaNetX MNXR96080

3. dihydroorotase, EC 3.5.2.3
   (S)-dihydroorotate + H2O ⇌ H+ + N-carbamoyl-L-aspartate  (cytoplasm)
   Genes: URA4
   Evidence: PMID 2897615
   KEGG R01993; MetaNetX MNXR97428

4. dCMP deaminase, EC 3.5.4.12
   dCMP + H+ + H2O ⇌ ammonium + dUMP  (cytoplasm)
   Genes: DCD1
   KEGG R01663; MetaNetX MNXR97185

5. thymidylate synthase, EC 2.1.1.45
   5,10-methylenetetrahydrofolate + dUMP → dihydrofolic acid + dTMP  (cytoplasm)
   Genes: CDC21
   KEGG R02101; MetaNetX MNXR104889

6. dTMP kinase, EC 2.7.4.9
   ATP + dTMP → ADP + dTDP  (cytoplasm)
   Genes: CDC8
   KEGG R02094; MetaNetX MNXR97804

7. nucleoside diphosphate kinase, EC 2.7.4.6
   ATP + dTDP → ADP + dTTP  (cytoplasm)
   Genes: YNK1
   KEGG R02093; MetaNetX MNXR101937

8. 5'-nucleotidase (dUMP)
   dUMP + H2O → 2'-deoxyuridine + phosphate  (cytoplasm)
   KEGG R02102; MetaNetX MNXR102028

9. deoxyuridine kinase (ATP:deoxyuridine)
   2'-deoxyuridine + ATP → ADP + dUMP + H+  (cytoplasm)
   KEGG R02099; MetaNetX MNXR97817

10. dihydoorotic acid dehydrogenase, EC 1.3.98.1
   (S)-dihydroorotate + fumarate → orotate + succinate  (cytoplasm)
   Genes: URA1
   Evidence: PMID 1409592
   KEGG R01867; MetaNetX MNXR97425

11. orotate phosphoribosyltransferase, EC 2.4.2.10
   diphosphate + orotidine 5'-(dihydrogen phosphate) ⇌ orotate + PRPP  (cytoplasm)
   Genes: URA5 or URA10
   KEGG R01870; MetaNetX MNXR102231

12. nucleoside diphosphate kinase, EC 2.7.4.6
   ATP + dUDP ⇌ ADP + dUTP  (cytoplasm)
   Genes: YNK1
   KEGG R02331; MetaNetX MNXR101938

13. nucleoside-diphosphate kinase (ATP:UDP), EC 2.7.4.6
   ATP + UDP → ADP + UTP  (cytoplasm)
   Genes: YNK1
   KEGG R00156; MetaNetX MNXR101935

14. CTP synthase (glutamine), EC 6.3.4.2
   ATP + H2O + L-glutamine + UTP → ADP + CTP + 2 H+ + L-glutamate + phosphate  (cytoplasm)
   Genes: URA7 or URA8
   KEGG R00573; MetaNetX MNXR96945

15. ribonucleoside-triphosphate reductase (CTP)
   CTP + H+ + TRX1 → dCTP + H2O + TRX1 disulphide  (cytoplasm)
   Genes: TRX2
   KEGG R02022; MetaNetX MNXR104076
   Note: alternative MetaNetX ID MNXR137378 (PR #220) | model.S(601,742) curated (PR #222)

16. CTP synthase (NH3), EC 6.3.4.2
   ammonium + ATP + UTP → ADP + CTP + 2 H+ + phosphate  (cytoplasm)
   Genes: URA7 or URA8
   KEGG R00571; MetaNetX MNXR96944

17. ribonucleoside-triphosphate reductase (UTP)
   H+ + UTP + TRX1 → dUTP + H2O + TRX1 disulphide  (cytoplasm)
   Genes: TRX2
   KEGG R02023; MetaNetX MNXR104079
   Note: alternative MetaNetX ID MNXR137379 (PR #220) | model.S(601,744) curated (PR #222)

18. orotidine-5'-phosphate decarboxylase, EC 4.1.1.23
   H+ + orotidine 5'-(dihydrogen phosphate) → carbon dioxide + UMP  (cytoplasm)
   Genes: URA3
   KEGG R00965; MetaNetX MNXR102190

19. UMP kinase, EC 2.7.4.14
   ATP + UMP → ADP + UDP  (cytoplasm)
   Genes: URA6
   KEGG R00158; MetaNetX MNXR105118

20. ribonucleotide reductase, EC 1.17.4.1
   CDP + H+ + TRX1 → dCDP + H2O + TRX1 disulphide  (nucleus)
   Genes: RNR1 or RNR4 or RNR3 or RNR2
   KEGG R02024; MetaNetX MNXR104064
   Note: alternative MetaNetX ID MNXR137339 (PR #220) | model.S(607,748) curated (PR #222)

21. CMP nucleosidase
   CMP + H2O → cytosine + ribose-5-phosphate  (cytoplasm)
   MetaNetX MNXR96804

22. cytidylate kinase (CMP)
   ATP + CMP → ADP + CDP  (cytoplasm)
   Genes: URA6
   KEGG R00512; MetaNetX MNXR97047

23. nucleoside diphosphate kinase, EC 2.7.4.6
   ATP + CDP → ADP + CTP  (cytoplasm)
   Genes: YNK1
   KEGG R00570; MetaNetX MNXR101936

24. ribonucleotide reductase, EC 1.17.4.1
   CDP + H+ + TRX1 → dCDP + H2O + TRX1 disulphide  (cytoplasm)
   Genes: RNR1 or RNR4 or RNR3 or RNR2
   KEGG R02024; MetaNetX MNXR104064
   Note: alternative MetaNetX ID MNXR137339 (PR #220) | model.S(601,747) curated (PR #222)

25. nucleoside diphosphate kinase, EC 2.7.4.6
   ATP + dCDP → ADP + dCTP  (cytoplasm)
   Genes: YNK1
   KEGG R02326; MetaNetX MNXR101939

26. cytidylate kinase (dCMP)
   ATP + dCMP ⇌ ADP + dCDP  (cytoplasm)
   Genes: URA6
   KEGG R01665; MetaNetX MNXR97053

27. alkaline phosphatase, EC 3.1.3.-
   H2O + uridine 2'-phosphate → phosphate + uridine  (cytoplasm)
   MetaNetX MNXR118730
   Note: added after the Biolog update (PR #149); rhea:37355;uridine 2'-phosphate_P Source

28. pyrimidine-nucleoside phosphorylase (uracil)
   phosphate + uridine ⇌ alpha-D-ribose 1-phosphate(2-) + uracil  (cytoplasm)
   KEGG R01876; MetaNetX MNXR103377

29. Uridine 3'-monophosphate phosphohydrolase, EC 3.1.3.6
   H2O + 3'-UMP → phosphate + uridine  (cytoplasm)
   KEGG R01877; MetaNetX MNXR94932
   Note: added after the Biolog update (PR #149); rhea:27890;3'-UMP_P Source

30. alkaline phosphatase, EC 3.1.3.-
   H2O + cytidine 2'-phosphate → cytidine + phosphate  (cytoplasm)
   MetaNetX MNXR118731
   Note: added after the Biolog update (PR #149); rhea:37351;cytidine 2'-phosphate_P Source

31. deoxynucleotide 3'-phosphatase, EC 3.1.3.34
   H2O + thymidine 3'-monophosphate → phosphate + thymidine  (cytoplasm)
   MetaNetX MNXR118741
   Note: added after the Biolog update (PR #149); rhea:37247;thymidine 3'-monophosphate_P Source

32. thymidine kinase (ATP:thymidine)
   ATP + thymidine → ADP + dTMP + H+  (cytoplasm)
   KEGG R01567; MetaNetX MNXR104885

33. nucleotide-specific phosphatase (thymidine 5'-monophosphate)
   H2O + thymidine 5'-monophosphate → phosphate + thymidine  (cytoplasm)
   Note: added after the Biolog update (PR #149); thymidine 5'-monophosphate_P Source

34. nucleoside diphosphate kinase, EC 2.7.4.6
   ATP + CDP → ADP + CTP  (mitochondrion)
   Genes: YNK1
   KEGG R00139; MetaNetX MNXR106405
   Note: New rxns from databases curation (PR #304)

35. nucleoside diphosphate kinase, EC 2.7.4.6
   ATP + dADP → ADP + dATP  (mitochondrion)
   Genes: YNK1
   KEGG R00139; MetaNetX MNXR106405
   Note: New rxns from databases curation (PR #304)

36. nucleoside diphosphate kinase, EC 2.7.4.6
   ATP + dCDP → ADP + dCTP  (mitochondrion)
   Genes: YNK1
   KEGG R00139; MetaNetX MNXR106405
   Note: New rxns from databases curation (PR #304)

37. nucleoside diphosphate kinase, EC 2.7.4.6
   ATP + dGDP → ADP + dGTP  (mitochondrion)
   Genes: YNK1
   KEGG R00139; MetaNetX MNXR106405
   Note: New rxns from databases curation (PR #304)

38. nucleoside diphosphate kinase, EC 2.7.4.6
   ATP + dTDP → ADP + dTTP  (mitochondrion)
   Genes: YNK1
   KEGG R00139; MetaNetX MNXR106405
   Note: New rxns from databases curation (PR #304)

39. nucleoside diphosphate kinase, EC 2.7.4.6
   ATP + GDP → ADP + GTP  (mitochondrion)
   Genes: YNK1
   KEGG R00139; MetaNetX MNXR106405
   Note: New rxns from databases curation (PR #304)

40. nucleoside diphosphate kinase, EC 2.7.4.6
   ATP + IDP → ADP + ITP  (mitochondrion)
   Genes: YNK1
   KEGG R00139; MetaNetX MNXR106405
   Note: New rxns from databases curation (PR #304)

41. nucleoside diphosphate kinase, EC 2.7.4.6
   ATP + dIDP ⇌ ADP + dITP  (mitochondrion)
   Genes: YNK1
   KEGG R00139; MetaNetX MNXR106405
   Note: New rxns from databases curation (PR #304)

42. nucleoside diphosphate kinase, EC 2.7.4.6
   ATP + dUDP ⇌ ADP + dUTP  (mitochondrion)
   Genes: YNK1
   KEGG R00139; MetaNetX MNXR106405
   Note: New rxns from databases curation (PR #304)

Subsystem: Pyrimidine metabolism